. (ModelSEED/MicrobiomeNotebooks): Pyrimidine metabolism
Organism: Parabacteroides sp. D13
57 reactions and 33 genes.
The model file names no subsystems; reactions are grouped by the subsystem or pathway that their identifiers have in BiGG, VMH, KEGG or MetaCyc, so a group may be only a fragment of its pathway.

reaction | equation | compartment | EC | gene rule | PMID
rxn00364_c0: ATP:CMP phosphotransferase | ATP + CMP + H+ <-> ADP + CDP | cytosol | 2.7.4.14, 2.7.4.25 | LOJHAC_05285 or LOJHAC_22485 | -
rxn00107_c0: ATP:2'-deoxy-5-hydroxymethylcytidine-5'-diphosphate phosphotransferase | ATP + 2'-Deoxy-5-hydroxymethylcytidine-5'-diphosphate -> ADP + 2'-Deoxy-5-hydroxymethylcytidine-5'-triphosphate | cytosol | 2.7.4.6 | LOJHAC_09575 | -
rxn01219_c0: ATP:dCMP phosphotransferase | ATP + H+ + dCMP <-> ADP + dCDP | cytosol | 2.7.4.14, 2.7.4.25 | LOJHAC_05285 or LOJHAC_22485 | -
rxn01673_c0: ATP:dCDP phosphotransferase | ATP + dCDP <-> ADP + dCTP | cytosol | 2.7.4.6 | LOJHAC_09575 | -
rxn01705_c0: dCTP:cytidine 5'-phosphotransferase | dCTP + Cytidine <-> CMP + H+ + dCDP | cytosol | 2.7.1.48 | LOJHAC_04030 or LOJHAC_19405 | -
rxn01674_c0: dCTP:uridine 5'-phosphotransferase | H+ + UMP + dCDP -> Uridine + dCTP | cytosol | 2.7.1.48 | LOJHAC_04030 or LOJHAC_19405 | -
rxn01129_c0: dATP:uridine 5'-phosphotransferase | dATP + Uridine <-> H+ + UMP + dADP | cytosol | 2.7.1.48 | LOJHAC_04030 or LOJHAC_19405 | -
rxn00708_c0: Uridine 5'-monophosphate phosphohydrolase | H2O + UMP -> Phosphate + Uridine | cytosol | 3.1.3.5 | LOJHAC_08790 or LOJHAC_11765 or LOJHAC_16110 | -
rxn01516_c0: dTTP:uridine 5'-phosphotransferase | Uridine + TTP -> H+ + UMP + dTDP | cytosol | 2.7.1.48 | LOJHAC_04030 or LOJHAC_19405 | -
rxn01370_c0: dGTP:uridine 5'-phosphotransferase | dGTP + Uridine <-> H+ + UMP + dGDP | cytosol | 2.7.1.48 | LOJHAC_04030 or LOJHAC_19405 | -
rxn00119_c0: ATP:UMP phosphotransferase | ATP + H+ + UMP <-> ADP + UDP | cytosol | 2.7.4.14, 2.7.4.22, 2.7.4.4 | LOJHAC_20290 | -
rxn01679_c0: dUTP:uridine 5'-phosphotransferase | H+ + UMP + dUDP -> Uridine + dUTP | cytosol | 2.7.1.48 | LOJHAC_04030 or LOJHAC_19405 | -
rxn00712_c0: UTP:uridine 5'-phosphotransferase | UTP + Uridine -> UDP + H+ + UMP | cytosol | 2.7.1.48 | LOJHAC_04030 or LOJHAC_19405 | -
rxn00715_c0: ITP:uridine 5'-phosphotransferase | H+ + IDP + UMP -> ITP + Uridine | cytosol | 2.7.1.48 | LOJHAC_04030 | -
rxn00707_c0: ITP:cytidine 5'-phosphotransferase | ITP + Cytidine <-> CMP + H+ + IDP | cytosol | 2.7.1.48 | LOJHAC_04030 | -
rxn01706_c0: dUTP:cytidine 5'-phosphotransferase | dUTP + Cytidine <-> CMP + H+ + dUDP | cytosol | 2.7.1.48 | LOJHAC_04030 or LOJHAC_19405 | -
rxn01678_c0: ATP:dUDP phosphotransferase | ATP + dUDP <-> ADP + dUTP | cytosol | 2.7.4.6 | LOJHAC_09575 | -
rxn01519_c0: dUTP nucleotidohydrolase | H2O + dUTP -> PPi + 2 H+ + dUMP | cytosol | 3.6.1.19, 3.6.1.23 | LOJHAC_19295 | -
rxn01521_c0: 2'-Deoxyuridine 5'-monophosphate phosphohydrolase | H2O + dUMP -> Phosphate + Deoxyuridine | cytosol | 3.1.3.5 | LOJHAC_08790 or LOJHAC_11765 or LOJHAC_16110 | -
rxn01518_c0: ATP:deoxyuridine 5'-phosphotransferase | ATP + Deoxyuridine -> ADP + H+ + dUMP | cytosol | 2.7.1.21 | LOJHAC_04360 | -
rxn01520_c0: 5,10-Methylenetetrahydrofolate:dUMP C-methyltransferase | 5-10-Methylenetetrahydrofolate + dUMP -> dTMP + Dihydrofolate | cytosol | 2.1.1.45 | LOJHAC_22535 | -
rxn01145_c0: Thymidylate 5'-phosphohydrolase | H2O + dTMP -> Phosphate + Thymidine | cytosol | 3.1.3.35, 3.1.3.5 | LOJHAC_08790 or LOJHAC_11765 or LOJHAC_16110 | -
rxn01143_c0: ATP:thymidine 5'-phosphotransferase | ATP + Thymidine -> ADP + H+ + dTMP | cytosol | 2.7.1.21 | LOJHAC_04360 | -
rxn01513_c0: ATP:dTMP phosphotransferase | ATP + H+ + dTMP -> ADP + dTDP | cytosol | 2.7.4.12, 2.7.4.13, 2.7.4.9 | - | -
rxn01512_c0: ATP:dTDP phosphotransferase | ATP + dTDP <-> ADP + TTP | cytosol | 2.7.4.6 | LOJHAC_09575 | -
rxn01515_c0: dTTP:cytidine 5'-phosphotransferase | TTP + Cytidine -> CMP + H+ + dTDP | cytosol | 2.7.1.48 | LOJHAC_04030 or LOJHAC_19405 | -
rxn01799_c0: deoxyuridine:orthophosphate 2-deoxy-D-ribosyltransferase | Phosphate + Deoxyuridine <-> Uracil + deoxyribose-1-phosphate | cytosol | 2.4.2.1, 2.4.2.23, 2.4.2.3 | LOJHAC_02600 or LOJHAC_13645 | -
rxn00719_c0: 5,6-Dihydrouracil:NAD+ oxidoreductase | NAD + Hydrouracil <-> NADH + H+ + Uracil | cytosol | 1.3.1.1 | LOJHAC_02120 | -
rxn00711_c0: UMP:diphosphate phospho-alpha-D-ribosyltransferase | Uracil + PRPP -> PPi + H+ + UMP | cytosol | 2.4.2.9 | LOJHAC_02215 | -
rxn01218_c0: 2'-Deoxycytidine 5'-monophosphate phosphohydrolase | H2O + dCMP -> Phosphate + Deoxycytidine | cytosol | 3.1.3.-, 3.1.3.5 | LOJHAC_08790 or LOJHAC_11765 or LOJHAC_16110 | -
rxn01800_c0: Deoxycytidine aminohydrolase | H2O + H+ + Deoxycytidine -> NH3 + Deoxyuridine | cytosol | 3.5.4.14, 3.5.4.5 | LOJHAC_13540 | -
rxn01217_c0: dCMP aminohydrolase | H2O + H+ + dCMP -> NH3 + dUMP | cytosol | 3.5.4.12 | LOJHAC_07490 | -
rxn01465_c0: (S)-Dihydroorotate amidohydrolase | H2O + S-Dihydroorotate <-> H+ + N-Carbamoyl-L-aspartate | cytosol | 3.5.2.3 | LOJHAC_08025 | -
rxn02762_c0: 2',3'-Cyclic CMP 3'-nucleotidohydrolase | H2O + 2',3'-Cyclic CMP -> H+ + 3'-CMP | cytosol | 3.1.4.16 | LOJHAC_08790 or LOJHAC_11765 | -
rxn00363_c0: Cytidine-5'-monophosphate phosphohydrolase | H2O + CMP -> Phosphate + Cytidine | cytosol | 3.1.3.5, 3.1.3.91 | LOJHAC_08790 or LOJHAC_11765 or LOJHAC_16110 | -
rxn00369_c0: GTP:cytidine 5'-phosphotransferase | GTP + Cytidine -> GDP + CMP + H+ | cytosol | 2.7.1.-, 2.7.1.48 | LOJHAC_04030 | -
rxn00365_c0: ATP:cytidine 5'-phosphotransferase | ATP + Cytidine -> ADP + CMP + H+ | cytosol | 2.7.1.-, 2.7.1.213, 2.7.1.48 | LOJHAC_04030 | -
rxn00368_c0: UTP:cytidine 5'-phosphotransferase | UTP + Cytidine -> UDP + CMP + H+ | cytosol | 2.7.1.48 | LOJHAC_04030 | -
rxn01128_c0: dATP:cytidine 5'-phosphotransferase | dATP + Cytidine -> CMP + H+ + dADP | cytosol | 2.7.1.48 | LOJHAC_04030 or LOJHAC_19405 | -
rxn01510_c0: dGTP:cytidine 5'-phosphotransferase | dGTP + Cytidine -> CMP + H+ + dGDP | cytosol | 2.7.1.48 | LOJHAC_04030 or LOJHAC_19405 | -
rxn01368_c0: Cytidine aminohydrolase | H2O + H+ + Cytidine -> NH3 + Uridine | cytosol | 3.5.4.5 | LOJHAC_13540 | -
rxn02522_c0: 2',3'-Cyclic UMP 3'-nucleotidohydrolase | H2O + 2',3'-Cyclic UMP -> H+ + 3'-UMP | cytosol | 3.1.4.16 | LOJHAC_08790 or LOJHAC_11765 | -
rxn00414_c0: hydrogen-carbonate:L-glutamine amido-ligase (ADP-forming, carbamate-phosphorylating) | H2O + 2 ATP + L-Glutamine + H2CO3 -> 2 ADP + Phosphate + L-Glutamate + 2 H+ + Carbamoylphosphate | cytosol | 6.3.5.5 | (LOJHAC_05005 or LOJHAC_20670) and LOJHAC_05010 | -
rxn01018_c0: Carbamoyl-phosphate:L-aspartate carbamoyltransferase | L-Aspartate + Carbamoylphosphate -> Phosphate + H+ + N-Carbamoyl-L-aspartate | cytosol | 2.1.3.2 | LOJHAC_03895 or LOJHAC_03900 | -
rxn01361_c0: (S)-dihydroorotate:NAD+ oxidoreductase | NAD + S-Dihydroorotate <-> NADH + H+ + Orotate | cytosol | 1.3.1.14, 1.3.3.2 | LOJHAC_02410 or LOJHAC_02415 | -
rxn01362_c0: Orotidine-5'-phosphate:diphosphate phospho-alpha-D-ribosyl-transferase | PRPP + Orotate -> PPi + H+ + Orotidylic acid | cytosol | 2.4.2.10 | LOJHAC_11135 or LOJHAC_22160 | -
rxn00710_c0: orotidine-5'-phosphate carboxy-lyase (UMP-forming) | H+ + Orotidylic acid -> CO2 + UMP | cytosol | 4.1.1.23 | LOJHAC_13575 | -
rxn01027_c0: 5,6-Dihydrothymine:NAD+ oxidoreductase | NAD + Dihydrothymine <-> NADH + H+ + Thymine | cytosol | 1.3.1.1 | LOJHAC_02120 | -
rxn00117_c0: ATP:UDP phosphotransferase | ATP + UDP <-> ADP + UTP | cytosol | 2.7.4.6 | LOJHAC_09575 | -
rxn00463_c0: Uridine triphosphate pyrophosphohydrolase | H2O + UTP -> PPi + 2 H+ + UMP | cytosol | 3.6.1.19, 3.6.1.8 | LOJHAC_22760 | -
rxn00412_c0: UTP:L-glutamine amido-ligase (ADP-forming) | H2O + ATP + L-Glutamine + UTP -> ADP + Phosphate + L-Glutamate + CTP + 2 H+ | cytosol | 6.3.4.2 | LOJHAC_09840 | -
rxn05235_c0: 2'-Deoxyuridine 5'-triphosphate:oxydized-thioredoxin 2'-oxidoreductase | CTP + trdrd -> H2O + dCTP + trdox | cytosol | 1.17.4.2 | LOJHAC_20550 | -
rxn05289_c0: NADPH:oxidized-thioredoxin oxidoreductase | NADPH + H+ + trdox <-> NADP + trdrd | cytosol | 1.6.4.5, 1.8.1.9 | LOJHAC_11525 | -
rxn05236_c0: 2'-Deoxyuridine 5'-triphosphate:oxydized-thioredoxin 2'-oxidoreductase | UTP + trdrd -> H2O + dUTP + trdox | cytosol | 1.17.4.2 | LOJHAC_20550 | -
rxn00409_c0: ATP:CDP phosphotransferase | ADP + CTP -> ATP + CDP | cytosol | 2.7.4.6 | LOJHAC_09575 | -
rxn00367_c0: CTP diphosphohydrolase (diphosphate-forming) | H2O + CTP -> PPi + CMP + 2 H+ | cytosol | 3.6.1.-, 3.6.1.65, 3.6.1.8 | LOJHAC_22760 | -
rxn00410_c0: UTP:ammonia ligase(ADP-forming) | ATP + NH3 + UTP -> ADP + Phosphate + CTP + 2 H+ | cytosol | 6.3.4.2 | LOJHAC_09840 | -

Genes: LOJHAC_05285, LOJHAC_22485, LOJHAC_09575, LOJHAC_04030, LOJHAC_19405, LOJHAC_08790, LOJHAC_11765, LOJHAC_16110, LOJHAC_20550, LOJHAC_13575, LOJHAC_07490, LOJHAC_11135, LOJHAC_22160, LOJHAC_08025, LOJHAC_22760, LOJHAC_04360, LOJHAC_02120, LOJHAC_02215, LOJHAC_09840, LOJHAC_03895, LOJHAC_03900, LOJHAC_05005, LOJHAC_20670, LOJHAC_05010, LOJHAC_02410, LOJHAC_02415, LOJHAC_13540, LOJHAC_20290, LOJHAC_02600, LOJHAC_13645, LOJHAC_19295, LOJHAC_11525, LOJHAC_22535